Glycerolipid metabolism in Taylorella equigenitalis 14/56
Subsystem of Path2Models BMID000000142279, a genome-scale metabolic model of Taylorella equigenitalis 14/56. It holds 4 reactions and 5 genes.
The model assigns no subsystems; reactions are grouped by the KEGG pathway of their KEGG reaction, so a group may be only a fragment of its pathway. Arrows are two-way because the pipeline did not curate directions.

reaction | equation | compartment | EC | gene rule | PMID
acyl-CoA:1-acyl-sn-glycerol-3-phosphate 2-O-acyltransferase | a 1,2-diacylglycerol-3-phosphate + CoA <-> 1-acyl-sn-glycerol 3-phosphate + acyl-CoA | intracellular | 2.3.1.51 | KUK_0270 or KUK_0360 | -
acyl-CoA:sn-glycerol-3-phosphate 1-O-acyltransferase | CoA + 1-acyl-sn-glycerol 3-phosphate <-> acyl-CoA + sn-glycerol 3-phosphate(2-) | intracellular | 2.3.1.15 | KUK_0058 or KUK_1273 | -
ATP:1,2-diacylglycerol 3-phosphotransferase | H(+) + a 1,2-diacylglycerol-3-phosphate + ADP <-> ATP + 1,2-diacyl-sn-glycerol | intracellular | 2.7.1.107 | KUK_1177 | -
1,2-diacyl-sn-glycerol 3-phosphate phosphohydrolase | 1,2-diacyl-sn-glycerol + phosphate <-> a 1,2-diacylglycerol-3-phosphate + H2O | intracellular | 3.1.3.4, 3.1.3.81 | KUK_1177 | -